A KEGG organism pathway
Organism: Stutzerimonas stutzeri A1501 (Prokaryotes > Bacteria > other Gammaproteobacteria > Stutzerimonas)
Projected from a reference pathway through KEGG orthologs, so not all of it need apply to this organism.

Reactions:
  2-Chloroethanol => Chloroacetaldehyde. 2-Chloroethanol + 2 Ferricytochrome c <=> Chloroacetaldehyde + 2 Ferrocytochrome c + 2 H+ (R05285, EC 1.1.2.8). Catalysed by alcohol dehydrogenase (cytochrome c): PST_2265, PST_2270.
  trans-3-Chloro-2-propene-1-ol => trans-3-Chloroallyl aldehyde. trans-3-Chloro-2-propene-1-ol + NAD+ <=> trans-3-Chloroallyl aldehyde + NADH + H+ (R05233, EC 1.1.1.1). Catalysed by S-(hydroxymethyl)glutathione dehydrogenase / alcohol dehydrogenase: adhC (PST_1563); alcohol dehydrogenase, propanol-preferring: adhA (PST_4153).
  cis-3-Chloro-2-propene-1-ol => cis-3-Chloroallyl aldehyde. cis-3-Chloro-2-propene-1-ol + NAD+ <=> cis-3-Chloroallyl aldehyde + NADH + H+ (R05234, EC 1.1.1.1). Catalysed by S-(hydroxymethyl)glutathione dehydrogenase / alcohol dehydrogenase: adhC; alcohol dehydrogenase, propanol-preferring: adhA.
  Acetylene => Ethylene. Acetylene + Reduced ferredoxin + 2 H+ + ATP + H2O <=> Ethylene + Oxidized ferredoxin + ADP + Orthophosphate (R05496, EC 1.18.6.1). Catalysed by nitrogenase molybdenum-iron protein alpha chain: nifD (PST_1327); nitrogenase iron protein NifH: nifH (PST_1326); nitrogenase molybdenum-iron protein beta chain: nifK (PST_1328).

This pathway is Chloroalkane and chloroalkene degradation - Stutzerimonas stutzeri A1501.
KEGG pathway psa00625
Class: Metabolism > Xenobiotics biodegradation and metabolism
